Benzoate degradation in an organism or community that the file does not name
Subsystem of gapfilled_cpd00042_c0 (C-CoMP-STC/GEM-mit1002), a genome-scale metabolic model of an organism or community that the file does not name. It holds 8 reactions and 6 genes.
The model file names no subsystems; reactions are grouped by the subsystem or pathway that their identifiers have in BiGG, VMH, KEGG or MetaCyc, so a group may be only a fragment of its pathway.

1. 2-hydroxymuconate-semialdehyde formylhydrolase (rxn01896_c0), EC 3.7.1.9
   Formate + H+ + Oxopent-4-enoate ⇌ H2O + 2-Hydroxymuconic semialdehyde  (cytosol)
   Genes: 2015

2. 4-Carboxymethylbut-3-en-4-olide enol-lactonohydrolase (rxn02144_c0), EC 3.1.1.24
   H2O + 3-oxoadipate-enol-lactone → H+ + 3-Oxoadipate  (cytosol)
   Genes: 3757 or 231

3. Succinyl-CoA:3-oxoadipate CoA-transferase (rxn02143_c0), EC 2.8.3.6
   5 H+ + Succinyl-CoA + 3-Oxoadipate ⇌ Succinate + 3-Oxoadipyl-CoA  (cytosol)
   Genes: 1921 or 1922

4. benzoate 1,2-dioxygenase (rxn03897_c0), EC 1.14.12.10
   NADH + O2 + H+ + Benzoate → NAD + cis-1,2-dihydroxybenzoate  (cytosol)

5. (1R,6S)-1,6-dihydroxycyclohexa-2,4-diene-1-carboxylate:NAD+ oxidoreductase (decarboxylating) (rxn00584_c0), EC 1.3.1.25
   NAD + cis-1,2-dihydroxybenzoate → NADH + CO2 + Catechol  (cytosol)

6. Catechol:oxygen 2,3-oxidoreductase(decyclizing) (rxn00587_c0), EC 1.13.11.2
   O2 + Catechol → H+ + 2-Hydroxymuconic semialdehyde  (cytosol)
   Genes: 2013

7. Catechol:oxygen 1,2-oxidoreductase(decyclizing) (rxn00588_c0), EC 1.13.11.1
   O2 + Catechol → 2 H+ + cis,cis-Muconate  (cytosol)

8. Glutaconyl-1-CoA carboxy-lyase (rxn02169_c0), EC 4.1.1.70, 7.2.4.e
   H+ + Glutaconyl-1-CoA → CO2 + Crotonyl-CoA  (cytosol)